One subsystem of iEcHS_1320 (pascalaldo/bigg_models_data), a genome-scale metabolic model of an organism or community that the file does not name: 22 reactions and 23 genes.

reaction | equation | compartment | EC | gene rule | PMID
Alanyl-tRNA synthetase | L-Alanine + tRNA(Ala) + ATP -> AMP + L-Alanyl-tRNA(Ala) + Diphosphate | cytosol | 6.1.1.7 | EcHS_A2833 | -
Arginyl-tRNA synthetase | ATP + L-Arginine + tRNA(Arg) -> AMP + L-Arginyl-tRNA(Arg) + Diphosphate | cytosol | 6.1.1.19 | EcHS_A1971 | -
Asparaginyl-tRNA synthetase | L-Asparagine + ATP + tRNA(Asn) -> AMP + L-Asparaginyl-tRNA(Asn) + Diphosphate | cytosol | 6.1.1.22 | EcHS_A1038 | -
Aspartyl-tRNA synthetase | ATP + tRNA(Asp) + L-Aspartate -> AMP + L-Aspartyl-tRNA(Asp) + Diphosphate | cytosol | 6.1.1.12, 6.1.1.23 | EcHS_A1959 | -
Cysteinyl-tRNA synthetase | L-Cysteine + ATP + tRNA(Cys) -> AMP + L-Cysteinyl-tRNA(Cys) + Diphosphate | cytosol | 6.1.1.15, 6.1.1.16 | EcHS_A0601 | -
Glutaminyl-tRNA synthetase | L-Glutamine + ATP + tRNA(Gln) -> L-Glutaminyl-tRNA(Gln) + AMP + Diphosphate | cytosol | 6.1.1.18 | EcHS_A0725 | -
Glycyl-tRNA synthetase | Glycine + ATP + tRNA(Gly) -> AMP + Glycyl-tRNA(Gly) + Diphosphate | cytosol | 6.1.1.14 | EcHS_A3761 and EcHS_A3762 | -
Histidyl-tRNA synthetase | ATP + L-Histidine + tRNA(His) -> AMP + Diphosphate + L-Histidyl-tRNA(His) | cytosol | 6.1.1.21 | EcHS_A2665 | -
Isoleucyl-tRNA synthetase | ATP + tRNA(Ile) + L-Isoleucine -> AMP + L-Isoleucyl-tRNA(Ile) + Diphosphate | cytosol | 6.1.1.5 | EcHS_A0028 | -
Leucyl-tRNA synthetase | ATP + L-Leucine + tRNA(Leu) -> AMP + Diphosphate + L-Leucyl-tRNA(Leu) | cytosol | 6.1.1.4 | EcHS_A0694 | -
Lysyl-tRNA synthetase | L-Lysine + tRNA(Lys) + ATP -> AMP + L-Lysine-tRNA (Lys) + Diphosphate | cytosol | 6.1.1.6 | EcHS_A3049 | -
Methionyl-tRNA synthetase | ATP + tRNA(Met) + L-Methionine -> AMP + L-Methionyl-tRNA (Met) + Diphosphate | cytosol | 6.1.1.10 | EcHS_A2249 | -
Methionyl-tRNA formyltransferase | L-Methionyl-tRNA (Met) + 10-Formyltetrahydrofolate -> N-Formylmethionyl-tRNA + 5,6,7,8-Tetrahydrofolate + H+ | cytosol | 2.1.2.9 | EcHS_A3481 | -
Phenylalanyl-tRNA synthetase | L-Phenylalanine + ATP + tRNA(Phe) -> AMP + L-Phenylalanyl-tRNA(Phe) + Diphosphate | cytosol | 6.1.1.20 | EcHS_A1793 and EcHS_A1794 | -
Prolyl-tRNA synthetase | ATP + tRNA(Pro) + L-Proline -> AMP + L-Prolyl-tRNA(Pro) + Diphosphate | cytosol | 6.1.1.15 | EcHS_A0198 | -
Seryl-tRNA synthetase | ATP + tRNA(Ser) + L-Serine -> AMP + L-Seryl-tRNA(Ser) + Diphosphate | cytosol | 6.1.1.11 | EcHS_A0998 | -
Seryl-tRNA synthetase (selenocystein) | tRNA(SeCys) + ATP + L-Serine -> AMP + L-Seryl-tRNA(Sec) + Diphosphate | cytosol | 6.1.1.11 | EcHS_A0998 | -
selenocysteine synthase | Selenophosphate + L-Seryl-tRNA(Sec) -> L-Selenocysteinyl-tRNA(Sec) + Phosphate + H+ | cytosol | 2.9.1.1 | EcHS_A3796 | -
Threonyl-tRNA synthetase | ATP + tRNA(Thr) + L-Threonine -> AMP + L-Threonyl-tRNA(Thr) + Diphosphate | cytosol | 6.1.1.3 | EcHS_A1800 | -
Tryptophanyl-tRNA synthetase | tRNA(Trp) + ATP + L-Tryptophan -> AMP + Diphosphate + L-Tryptophanyl-tRNA(Trp) | cytosol | 6.1.1.2 | EcHS_A3580 | -
tyrosyl-tRNA synthetase | tRNA(Tyr) + ATP + L-Tyrosine -> AMP + L-Tyrosyl-tRNA(Tyr) + Diphosphate | cytosol | 6.1.1.1 | EcHS_A1713 | -
Valyl-tRNA synthetase | ATP + tRNA(Val) + L-Valine -> AMP + L-Valyl-tRNA(Val) + Diphosphate | cytosol | 6.1.1.9 | EcHS_A4514 | -

Subsystem: tRNA Charging